A KEGG organism pathway
Organism: Mediterraneibacter flintii 13CB18C
Derived from the reference map by orthology, which does not show that the pathway is active here.
Only part of this genome's gene assignments is listed here.

Reactions
  Acetaldehyde <=> Acetyl-CoA. Acetaldehyde + CoA + NAD+ <=> Acetyl-CoA + NADH + H+ (R00228, EC 1.2.1.10). Catalysed by acetaldehyde dehydrogenase / alcohol dehydrogenase: adhE (Meflin_10230).
  Pyruvate <=> Phosphoenolpyruvate. ATP + Pyruvate + Orthophosphate <=> AMP + Phosphoenolpyruvate + Diphosphate (R00206, EC 2.7.9.1). Catalysed by pyruvate, orthophosphate dikinase: ppdK (Meflin_25560).
  2-Oxoglutarate <=> L-Glutamate. L-Glutamate + NADP+ + H2O <=> 2-Oxoglutarate + Ammonia + NADPH + H+ (R00248, EC 1.4.1.4). Catalysed by glutamate dehydrogenase (NADP+): gdhA (Meflin_17490).
  D-Glyceraldehyde 3-phosphate <=> Glycerone phosphate (R01015, EC 5.3.1.1). Catalysed by triosephosphate isomerase (TIM): tpiA (Meflin_20910).
  D-Erythrose 4-phosphate + D-Fructose 6-phosphate <=> Sedoheptulose 7-phosphate + D-Glyceraldehyde 3-phosphate. Sedoheptulose 7-phosphate + D-Glyceraldehyde 3-phosphate <=> D-Erythrose 4-phosphate + D-Fructose 6-phosphate (R08575, EC 2.2.1.2). Catalysed by transaldolase: fsa (Meflin_01580).
  Acetyl phosphate <=> Acetyl-CoA. Acetyl-CoA + Orthophosphate <=> CoA + Acetyl phosphate (R00230, EC 2.3.1.8). Catalysed by putative phosphotransacetylase: Meflin_31520.
  Pyruvate <=> Phosphoenolpyruvate. ATP + Pyruvate <=> ADP + Phosphoenolpyruvate (R00200, EC 2.7.1.40). Catalysed by pyruvate kinase: pyk (Meflin_20770).
  L-Glutamate <=> L-Glutamyl-tRNA(Glu). tRNA(Glu) + L-Glutamate + ATP <=> L-Glutamyl-tRNA(Glu) + Diphosphate + AMP (R05578, EC 6.1.1.17). Catalysed by glutamyl-tRNA synthetase: gltX (Meflin_21080).
  Ethanol <=> Acetaldehyde. Ethanol + NAD+ <=> Acetaldehyde + NADH + H+ (R00754, EC 1.1.1.1). Catalysed by acetaldehyde dehydrogenase / alcohol dehydrogenase: adhE.
  Butanal <=> Butanoyl-CoA. Butanal + CoA + NAD+ <=> Butanoyl-CoA + NADH + H+ (R01172, EC 1.2.1.10). Catalysed by acetaldehyde dehydrogenase / alcohol dehydrogenase: adhE.
  LL-2,6-Diaminoheptanedioate <=> meso-2,6-Diaminoheptanedioate (R02735, EC 5.1.1.7). Catalysed by diaminopimelate epimerase: dapF_1 (Meflin_28290), dapF_2 (Meflin_29520).
  2-Aminoethylphosphonate <=> Phosphonoacetaldehyde. 2-Aminoethylphosphonate + Pyruvate <=> Phosphonoacetaldehyde + L-Alanine (R04152, EC 2.6.1.37). Catalysed by 2-aminoethylphosphonate-pyruvate transaminase: phnW (Meflin_32550).
  2,3,4,5-Tetrahydrodipicolinate <=> (2S,4S)-4-Hydroxy-2,3,4,5-tetrahydrodipicolinate. 2,3,4,5-Tetrahydrodipicolinate + NAD+ + H2O <=> (2S,4S)-4-Hydroxy-2,3,4,5-tetrahydrodipicolinate + NADH + H+ (R04198, EC 1.17.1.8). Catalysed by 4-hydroxy-tetrahydrodipicolinate reductase: dapB (Meflin_13560).
  2,3,4,5-Tetrahydrodipicolinate <=> (2S,4S)-4-Hydroxy-2,3,4,5-tetrahydrodipicolinate. 2,3,4,5-Tetrahydrodipicolinate + NADP+ + H2O <=> (2S,4S)-4-Hydroxy-2,3,4,5-tetrahydrodipicolinate + NADPH + H+ (R04199, EC 1.17.1.8). Catalysed by 4-hydroxy-tetrahydrodipicolinate reductase: dapB.
  trans-3-Chloro-2-propene-1-ol <=> trans-3-Chloroallyl aldehyde. trans-3-Chloro-2-propene-1-ol + NAD+ <=> trans-3-Chloroallyl aldehyde + NADH + H+ (R05233, EC 1.1.1.1). Catalysed by acetaldehyde dehydrogenase / alcohol dehydrogenase: adhE.
  cis-3-Chloro-2-propene-1-ol <=> cis-3-Chloroallyl aldehyde. cis-3-Chloro-2-propene-1-ol + NAD+ <=> cis-3-Chloroallyl aldehyde + NADH + H+ (R05234, EC 1.1.1.1). Catalysed by acetaldehyde dehydrogenase / alcohol dehydrogenase: adhE.
  1-Hydroxymethylnaphthalene <=> 1-Naphthaldehyde. 1-Hydroxymethylnaphthalene + NAD+ <=> 1-Naphthaldehyde + NADH + H+ (R06917, EC 1.1.1.1). Catalysed by acetaldehyde dehydrogenase / alcohol dehydrogenase: adhE.
  (2-Naphthyl)methanol <=> 2-Naphthaldehyde. (2-Naphthyl)methanol + NAD+ <=> 2-Naphthaldehyde + NADH + H+ (R06927, EC 1.1.1.1). Catalysed by acetaldehyde dehydrogenase / alcohol dehydrogenase: adhE.

Name of this pathway: Microbial metabolism in diverse environments - Mediterraneibacter flintii 13CB18C
KEGG pathway mfln01120
Class: Pathway map
